One subsystem of AGORA2 Escherichia coli AA86, a genome-scale metabolic model of Escherichia coli AA86, version 2.01: 4 reactions and 2 genes.

1. Coniferyl aldehyde:NADP oxidoreductase
   Coniferaldehyde + H2O + NADP+ ⇌ Ferulate + 2 H+ + NADPH  (cytosol)
   Genes: WP_000173201.1 or ECAA86_RS15330

2. Coniferyl aldehyde:NAD oxidoreductase
   Coniferaldehyde + H2O + NAD+ ⇌ Ferulate + 2 H+ + NADH  (cytosol)
   Genes: WP_000173201.1 or ECAA86_RS15330

3. sinapoyl aldehyde:NADP oxidoreductase
   H2O + NADP+ + Sinapaldehyde ⇌ 2 H+ + NADPH + Sinapate  (cytosol)
   Genes: WP_000173201.1 or ECAA86_RS15330

4. sinapoyl aldehyde:NAD oxidoreductase
   H2O + NAD+ + Sinapaldehyde ⇌ 2 H+ + NADH + Sinapate  (cytosol)
   Genes: WP_000173201.1 or ECAA86_RS15330

Genes: WP_000173201.1, ECAA86_RS15330

Subsystem: Phenylpropanoid biosynthesis